One subsystem of AGORA2 Pseudomonas psychrophila HA 4, a genome-scale metabolic model of Pseudomonas psychrophila HA 4, version 2.01: 9 reactions and 9 genes.
Reactions are grouped by the subsystem they have in other AGORA2 strains.

reaction | equation | compartment | EC | gene rule | PMID
Ferrochelatase, Cytosol | Fe2+ + Protoporphyrin => 2 H+ + Protoheme | cytoplasm | - | B347_RS0106350 | -
Heme O synthase | Farnesyl diphosphate + H2O + Protoheme => Heme O + Diphosphate | cytoplasm | 2.5.1.- | B347_RS0105110 | -
glutamate-1-semialdehyde aminotransferase | L-Glutamate 1-semialdehyde <=> 5-Amino-4-oxopentanoate | cytoplasm | 5.4.3.8 | B347_RS0122575 or B347_RS0112365 | -
Porphobilinogen Synthase | 2 5-Amino-4-oxopentanoate => 2 H2O + H+ + Porphobilinogen | cytoplasm | 4.2.1.24 | B347_RS0110690 | -
Hydroxymethylbilane Synthase | H2O + 4 Porphobilinogen => Hydroxymethylbilane + 4 Ammonium | cytoplasm | 2.5.1.61, 4.3.1.8 | B347_RS0104130 | -
Uroporphyrinogen-Iii Synthase | Hydroxymethylbilane => H2O + Uroporphyrinogen III | cytoplasm | 4.2.1.75 | B347_RS0104125 | -
Uroporphyrinogen Decarboxylase (Uroporphyrinogen Iii) | 4 H+ + Uroporphyrinogen III => 4 CO2 + Coproporphyrinogen III | cytoplasm | 4.1.1.37 | B347_RS0120290 | -
Coproporphyrinogen Oxidase (O2 Required) | Coproporphyrinogen III + 2 H+ + O2 => 2 CO2 + 2 H2O + Protoporphyrinogen IX | cytoplasm | 1.3.3.3 | B347_RS0121680 | -
uroporphyrinogen decarboxylase (uroporphyrinogen I) | UroporphyrinogenI + 4 H+ => 4 CO2 + Coproporphyrinogen I | cytoplasm | 4.1.1.37 | B347_RS0120290 | -

Subsystem: Heme synthesis